One subsystem of 1069640.6 (emmamglass/ProbioticsAndWomensHealth), a genome-scale metabolic model of Sneathia vaginalis: 6 reactions and 8 genes.
The model file names no subsystems; reactions are grouped by the subsystem or pathway that their identifiers have in BiGG, VMH, KEGG or MetaCyc, so a group may be only a fragment of its pathway.
The model names genes by KEGG entries, such as thu:AC731_011185. These are probably homologs, not this organism's own genes.

1. Udp-N-Acetylmuramoyl-L-Alanyl-D-Glutamyl-L-Lysine:Alanyl-D-Alanine Ligase (Adp-Forming), EC 6.3.2.10
   UDP-N-acetylmuramoyl-L-alanyl-D-glutamyl-L-lysine + ATP + Ala-Ala ⇌ UDP-N-acetylmuramoyl-L-alanyl-D-glutamyl-L-lysyl-D-alanyl-D-alanine + ADP + Phosphate + H+  (cytosol)
   Genes: thu:AC731_011185 or halk:CUU95_12670 or sns:VC03_00680

2. Undecaprenyl-diphosphate phosphohydrolase, EC 3.6.1.27
   Bactoprenyl diphosphate + H2O → Undecaprenylphosphate + Phosphate + 2 H+  (cytosol)
   Genes: sns:VC03_00660 or ped:ING2D1G_1000

3. Udpmurac(Oyl-L-Ala-D-Gamma-Glu-L-Lys-D-Ala-D-Ala):Undecaprenyl-Phosphate Phospho-N-Acetylmuramoyl-Pentapeptide-Transferase, EC 2.7.8.13
   UDPMurAc(oyl-L-Ala-D-gamma-Glu-L-Lys-D-Ala-D-Ala) + Undecaprenylphosphate ⇌ MurAc(oyl-L-Ala-D-gamma-Glu-L-Lys-D-Ala-D-Ala)-diphospho- undecaprenol + UMP  (cytosol)
   Genes: sns:VC03_00685

4. Udp-N-Acetylmuramoyl-L-Alanyl-Gamma-D-Glutamyl-Meso-2,6-Diaminopimeloyl-D-Alanyl-D-Alanine:Undecaprenyl-Phosphate Phospho-N-Acetylmuramoyl-Pentapeptide-Transferase, EC 2.7.8.13
   Undecaprenylphosphate + UDP-N-acetylmuramoyl-L-alanyl-D-glutamyl-6-carboxy-L-lysyl-D-alanyl- D-alanine ⇌ UMP + Undecaprenyl-diphospho-N-acetylmuramoyl-L-alanyl-D-glutamyl-meso-2-6-diaminopimeloyl-D-alanyl-D-alanine  (cytosol)
   Genes: sns:VC03_00685

5. Udp-N-Acetyl-D-Glucosamine:Undecaprenyl-Diphospho-N-Acetylmuramoyl-L-Alanyl-Gamma-D-Glutamyl-Meso-2,6-Diaminopimeloyl-D-Alanyl-D-Alanine 4-Beta-N-Acetylglucosaminlytransferase, EC 2.4.1.227
   Undecaprenyl-diphospho-N-acetylmuramoyl-L-alanyl-D-glutamyl-meso-2-6-diaminopimeloyl-D-alanyl-D-alanine + UDP-N-acetylglucosamine ⇌ Undecaprenyl-diphospho-N-acetylmuramoyl--N-acetylglucosamine-L-ala-D-glu-meso-2-6-diaminopimeloyl-D-ala-D-ala + UDP  (cytosol)
   Genes: sns:VC03_00700 or lxy:O159_16300

6. Udp-N-Acetyl-D-Glucosamine:N-Acetyl-Alpha-D-Muramyl(Oyl-L-Ala-Gamma-D-Glu-L-Lys-D-Ala-D-Ala)-Diphosphoundecaprenol 4-Beta-N-Acetylglucosaminlytransferase, EC 2.4.1.227
   MurAc(oyl-L-Ala-D-gamma-Glu-L-Lys-D-Ala-D-Ala)-diphospho- undecaprenol + UDP-N-acetylglucosamine ⇌ Undecaprenyl-diphospho-N-acetylmuramoyl-(N-acetylglucosamine)-L-alanyl-gamma-D-glutamyl-L-lysyl-D-alanyl-D-alanine + UDP  (cytosol)
   Genes: sns:VC03_00700 or lxy:O159_16300

Genes: thu:AC731_011185, halk:CUU95_12670, sns:VC03_00680, sns:VC03_00700, lxy:O159_16300, sns:VC03_00660, ped:ING2D1G_1000, sns:VC03_00685

Subsystem: Peptidoglycan biosynthesis